Sulfur metabolism in Cyanothece sp. (strain PCC 8802)
Subsystem of Path2Models BMID000000141964, a genome-scale metabolic model of Cyanothece sp. (strain PCC 8802). It holds 11 reactions and 19 genes.
The model assigns no subsystems; reactions are grouped by the KEGG pathway of their KEGG reaction, so a group may be only a fragment of its pathway. Arrows are two-way because the pipeline did not curate directions.

- acetate + L-cysteine zwitterion ⇌ O-acetyl-L-serine zwitterion + hydrogen sulfide in the intracellular. O3-acetyl-L-serine:hydrogen-sulfide 2-amino-2-carboxyethyltransferase (EC 2.5.1.47, 2.5.1.49, 2.5.1.65, 4.2.99.8), encoded by Cyan8802_0444 or Cyan8802_2138 or MetaCyc_GJC3_447_MONOMER or MetaCyc_GJC3_2152_MONOMER.
- CoA + O-acetyl-L-serine zwitterion ⇌ acetyl-CoA(4-) + L-serine in the intracellular. acetyl-CoA:L-serine O-acetyltransferase (EC 2.3.1.30), encoded by Cyan8802_1165 or Cyan8802_1807 or Cyan8802_4354 or MetaCyc_GJC3_1173_MONOMER or MetaCyc_GJC3_1818_MONOMER.
- 8 H(+) + 3 reduced ferredoxin + HSO(3)(-) ⇌ 3 oxidized ferredoxin + 3 H2O + hydrogen sulfide in the intracellular. Hydrogen-sulfide:ferredoxin oxidoreductase (EC 1.8.7.1), encoded by Cyan8802_1667 or MetaCyc_GJC3_1676_MONOMER.
- 3 H2O + 3 NADP(+) + hydrogen sulfide ⇌ 3 H(+) + 3 NADPH + HSO(3)(-) in the intracellular. hydrogen-sulfide:NADP+ oxidoreductase (EC 1.8.1.2, 1.8.2.2), encoded by Cyan8802_1667 or MetaCyc_GJC3_1676_MONOMER.
- H(+) + thioredoxin disulfide + adenosine 3',5'-bisphosphate + HSO(3)(-) ⇌ thioredoxin + 3'-phosphoadenosine-5'-phosphosulfate in the intracellular. adenosine 3',5'-bisphosphate,sulfite:oxidized-thioredoxin oxidoreductase (3'-phosphoadenosine-5'-phosphosulfate -forming) (EC 1.8.4.8), encoded by Cyan8802_0260 or MetaCyc_GJC3_261_MONOMER or MetaCyc_GJC3_1676_MONOMER.
- H(+) + 3'-phosphoadenosine-5'-phosphosulfate + ADP ⇌ adenosine 5'-phosphosulfate + ATP in the intracellular. ATP:adenylylsulfate 3'-phosphotransferase (EC 2.7.1.25), encoded by Cyan8802_4040 or Cyan8802_3617 or Cyan8802_3728 or MetaCyc_GJC3_4089_MONOMER.
- H(+) + ATP + sulfate ⇌ diphosphate(3-) + adenosine 5'-phosphosulfate in the intracellular. ATP:sulfate adenylyltransferase (EC 2.7.7.4), encoded by Cyan8802_0573 or MetaCyc_GJC3_576_MONOMER.
- H2O + 3'-phosphoadenosine-5'-phosphosulfate ⇌ adenosine 5'-phosphosulfate + phosphate in the intracellular. 3'-Phospho-5'-adenylyl sulfate 3'-phosphohydrolase (EC 3.1.3.7), encoded by Cyan8802_3617 or Cyan8802_3728 or Cyan8802_4040.
- H(+) + sulfate + ADP ⇌ adenosine 5'-phosphosulfate + phosphate in the intracellular. ADP:sulfate adenylyltransferase (EC 2.7.7.5), encoded by Cyan8802_0573.
- H2O + adenosine 5'-phosphosulfate ⇌ 2 H(+) + AMP + sulfate in the intracellular. Adenylylsulfate sulfohydrolase (EC 3.6.2.1), encoded by Cyan8802_0573.
- 3 H2O + hydrogen sulfide + an oxidized electron acceptor ⇌ 6 H(+) + AH2 + HSO(3)(-) in the intracellular. hydrogen-sulfide:acceptor oxidoreductase (EC 1.8.99.1), encoded by Cyan8802_1667 or MetaCyc_GJC3_1676_MONOMER.

Genes: Cyan8802_0573, MetaCyc_GJC3_576_MONOMER, Cyan8802_4040, Cyan8802_3617, Cyan8802_3728, MetaCyc_GJC3_4089_MONOMER, Cyan8802_0444, Cyan8802_2138, MetaCyc_GJC3_447_MONOMER, MetaCyc_GJC3_2152_MONOMER, Cyan8802_1165, Cyan8802_1807, Cyan8802_4354, MetaCyc_GJC3_1173_MONOMER, MetaCyc_GJC3_1818_MONOMER, Cyan8802_1667, MetaCyc_GJC3_1676_MONOMER, Cyan8802_0260, MetaCyc_GJC3_261_MONOMER